Lactobacillus johnsonii strain 117k (Tjmoutinho/Lactobacillus): Glycerophospholipid metabolism
Organism: Lactobacillus johnsonii
8 reactions and 7 genes.
The model file names no subsystems; reactions are grouped by the subsystem or pathway that their identifiers have in BiGG, VMH, KEGG or MetaCyc, so a group may be only a fragment of its pathway.

reaction | equation | compartment | EC | gene rule | PMID
sn-Glycero-3-phosphocholine glycerophosphohydrolase | H2O + Glycerophosphocholine -> H+ + Glycerol-3-phosphate + Choline | cytosol | 3.1.4.2, 3.1.4.46 | 33959_._333_._peg_._12 or 33959_._333_._peg_._1873 | -
sn-Glycerol-3-phosphate:NADP+ 2-oxidoreductase | NADP + Glycerol-3-phosphate <-> NADPH + H+ + Glycerone-phosphate | cytosol | 1.1.1.94 | 33959_._333_._peg_._786 or 33959_._333_._peg_._786 | -
sn-Glycerol-3-phosphate:NAD+ 2-oxidoreductase | NAD + Glycerol-3-phosphate <-> NADH + H+ + Glycerone-phosphate | cytosol | 1.1.1.8, 1.1.1.94 | 33959_._333_._peg_._786 or 33959_._333_._peg_._786 | -
sn-Glycero-3-phosphoethanolamine glycerophosphohydrolase | H2O + Glycerophosphoethanolamine <-> H+ + Glycerol-3-phosphate + Aminoethanol | cytosol | 3.1.4.2, 3.1.4.46 | 33959_._333_._peg_._12 or 33959_._333_._peg_._1873 | -
CTP:sn-glycerol-3-phosphate cytidylyltransferase | CTP + Glycerol-3-phosphate <-> PPi + CDPglycerol | cytosol | 2.7.7.39 | 33959_._333_._peg_._363 | -
ethanolamine ammonia-lyase (acetaldehyde-forming) | Aminoethanol <-> NH3 + Acetaldehyde | cytosol | 4.3.1.7 | 33959_._333_._peg_._1182 | -
ATP:choline phosphotransferase | ATP + Choline <-> ADP + H+ + Phosphocholine | cytosol | 2.7.1.32 | 33959_._333_._peg_._1772 | -
CTP:ethanolamine-phosphate cytidylyltransferase | CTP + Phosphoethanolamine <-> PPi + CDPethanolamine | cytosol | 2.7.7.14 | 33959_._333_._peg_._863 | -